Pseudomonas_aeruginosa_W45909_SEED_model (liaochen1988/Source_code_for_Pseudomonas_Metabolomics_Paper): Lipopolysaccharide biosynthesis
Organism: Pseudomonas aeruginosa
18 reactions and 14 genes.
The model file names no subsystems; reactions are grouped by the subsystem or pathway that their identifiers have in BiGG, VMH, KEGG or MetaCyc, so a group may be only a fragment of its pathway.

- H2O + Phosphoenolpyruvate + D-Arabinose5-phosphate → Phosphate + 3-Deoxy-D-manno-octulosonate8-phosphate in the cytosol_0. phosphoenolpyruvate D arabinose 5 phosphate C 1 carboxyvinyltransferase phosphate hydrolysing 2 carboxy 2 oxoethyl forming (EC 2.5.1.55, 4.1.2.16), encoded by fig|287.6636.peg.1403.
- H2O + 3-Deoxy-D-manno-octulosonate8-phosphate → Phosphate + KDO in the cytosol_0. 3-Deoxy-D-manno-octulosonate-8-phosphate 8-phosphohydrolase (EC 3.1.3.45), encoded by fig|287.6636.peg.5216.
- CTP + KDO → PPi + H+ + CMP-KDO in the cytosol_0. CTP:3-deoxy-D-manno-octulosonate cytidylyltransferase (EC 2.7.7.38), encoded by fig|287.6636.peg.2122 or (fig|287.6636.peg.2738 or fig|287.6636.peg.1388).
- CMP-KDO + Lipid IV(A) → CMP + KDO-lipid IV(A) + H+ in the cytosol_0. CMP 3 deoxy D manno oct 2 ulosonate lipid IVA 3 deoxy D manno oct 2 ulosonate transferase (EC 2.4.99.12), encoded by unknown gene.
- KDO-lipid IV(A) + CMP-KDO → kdo2-lipid iva + CMP + H+ in the cytosol_0. CMP 3 deoxy D manno oct 2 ulosonate KDO lipid IVA 3 deoxy D manno oct 2 ulosonate transferase (EC 2.4.99.13), encoded by unknown gene.
- kdo2-lipid iva + Dodecanoyl-ACP → Lauroyl-KDO2-lipid IV(A) + ACP in the cytosol_0. Endotoxin Synthesis (lauroyl transferase) (EC 2.3.1.-, 2.3.1.241), encoded by fig|287.6636.peg.1855 or fig|287.6636.peg.11.
- Lauroyl-KDO2-lipid IV(A) + Myristoyl-ACP → kdo2-lipid a + ACP in the cytosol_0. Endotoxin Synthesis (myristoyl transferase) (EC 2.3.1.-), encoded by unknown gene.
- UDP-N-acetylglucosamine + H+ + HMA → UDP-3-O-(beta-hydroxymyristoyl)-N-acetylglucosamine + ACP in the cytosol_0. 3 Hydroxytetradecanoly acyl carrier protein UDP N acetyl glucosamine 3 O 3 hydroxytetradecanoyltransferase (EC 2.3.1.129), encoded by fig|287.6636.peg.1395.
- H2O + UDP-3-O-(beta-hydroxymyristoyl)-N-acetylglucosamine ⇌ Acetate + UDP-3-O-(beta-hydroxymyristoyl)-D-glucosamine in the cytosol_0. UDP 3 O 3R 3 hydroxymyristoyl N acetylglucosamine amidohydrolase (EC 3.5.1.108), encoded by fig|287.6636.peg.5162.
- UDP-3-O-(beta-hydroxymyristoyl)-D-glucosamine + HMA → UDP-2,3-bis(3-hydroxytetradecanoyl)glucosamine + ACP in the cytosol_0. 3R 3 hydroxymyristoyl acyl carrier protein UDP 3 O 3R 3 hydroxymyristoyl alpha D glucosamine N acetyltransferase (EC 2.3.1.191), encoded by fig|287.6636.peg.1393.
- UDP-2,3-bis(3-hydroxytetradecanoyl)glucosamine + Lipid X ⇌ UDP + Lipid A disaccharide in the cytosol_0. UDP 2 3 bis3 hydroxytetradecanoylglucosamine 2 3 bis 3 hydroxytetradecanoyl alpha D glucosaminyl 1 phosphate 2 3 bis3 hydroxytetradecanoyl glucosaminyltransferase (EC 2.4.1.182), encoded by fig|287.6636.peg.1396.
- ATP + Lipid A disaccharide ⇌ ADP + H+ + Lipid IV(A) in the cytosol_0. ATP 2 3 2 3 tetrakis3 hydroxytetradecanoyl D glucosaminyl beta D 1 6 glucosaminyl alpha phosphate 4 O phosphotransferase (EC 2.7.1.130), encoded by fig|287.6636.peg.2120.
- H2O + UDP-2,3-bis(3-hydroxytetradecanoyl)glucosamine → 2 H+ + UMP + Lipid X in the cytosol_0. UDP 2 3 bis3R 3 hydroxymyristoyl alpha D glucosamine 2 3 bis3R 3 hydroxymyristoyl beta D glucosaminyl 1 phosphate phosphohydrolase (EC 3.6.1.54), encoded by fig|287.6636.peg.3566.
- Sedoheptulose7-phosphate → D-Glycero-D-manno-heptose7-phosphate in the cytosol_0. D glycero beta D manno heptose 7 phosphate aldose ketose isomerase (EC 5.3.1.28), encoded by unknown gene.
- ATP + D-Glycero-D-manno-heptose7-phosphate → H+ + ADP + D-Glycero-D-manno-heptose1-7-bisphosphate in the cytosol_0. ATP D glycero beta D manno heptose 7 phosphate 1 phosphotransferase (EC 2.7.1.167), encoded by unknown gene.
- H2O + D-Glycero-D-manno-heptose1-7-bisphosphate → D-Glycero-D-manno-heptose1-phosphate + Phosphate in the cytosol_0. D glycero beta D manno heptose 1 7 bisphosphate 7 phosphohydrolase (EC 3.1.3.82), encoded by unknown gene.
- ATP + D-Glycero-D-manno-heptose1-phosphate → ADP-D-glycero-D-manno-heptose + PPi in the cytosol_0. ATP D glycero beta D manno heptose 1 phosphate adenylyltransferase (EC 2.7.7.70), encoded by unknown gene.
- ADP-D-glycero-D-manno-heptose ⇌ ADP-L-glycero-D-manno-heptose in the cytosol_0. ADP-D-glycero-D-manno-heptose 6-epimerase (EC 5.1.3.20), encoded by fig|287.6636.peg.1750.

Genes: fig|287.6636.peg.2120, fig|287.6636.peg.1403, fig|287.6636.peg.5216, fig|287.6636.peg.1396, fig|287.6636.peg.1393, fig|287.6636.peg.5162, fig|287.6636.peg.2122, fig|287.6636.peg.2738, fig|287.6636.peg.1388, fig|287.6636.peg.1855, fig|287.6636.peg.11, fig|287.6636.peg.1395, fig|287.6636.peg.3566, fig|287.6636.peg.1750